One subsystem of AGORA2 Lactococcus lactis subsp lactis YF11, a genome-scale metabolic model of Lactococcus lactis subsp lactis YF11, version 2.01: 9 reactions and 9 genes.
Reactions are grouped by the subsystem they have in other AGORA2 strains.

1. tRNA uracil 4-sulfurtransferase
   Adenylyl-[ThiS protein] + S-sulfanylcysteine-[IscS protein] + NADPH <-> AMP + HS-[IscS protein] + NADP+ + Thiocarboxy-[ThiS protein]  (cytoplasm)
   Genes: 1149132.3.362_21.peg

2. thiazole phosphate synthesis
   ATP + L-cysteine + 1-deoxy-D-xylulose 5-phosphate + L-tyrosine -> 4-Hydroxy-benzyl alcohol + 4-Methyl-5-(2-phosphoethyl)-thiazole + L-alanine + AMP + CO2 + H2O + H+ + Diphosphate  (cytoplasm)
   Genes: OUA_RS0109260 and unknown genes
   MetaNetX MNXR69971

3. thiamine-phosphate diphosphorylase, EC 2.5.1.3
   2-Methyl-4-amino-5-hydroxymethylpyrimidine diphosphate + 4-Methyl-5-(2-phosphoethyl)-thiazole + H+ -> Diphosphate + Thiamin monophosphate  (cytoplasm)
   Genes: OUA_RS0105940
   MetaNetX MNXR55960

4. Thiamine-phosphate diphosphorylase
   2-Methyl-4-amino-5-hydroxymethylpyrimidine diphosphate + 4-Methyl-5-[2-(phosphonooxy)ethyl]-1,3-thiazole-2-carboxylate + 2 H+ <-> CO2 + Diphosphate + Thiamin monophosphate  (cytoplasm)
   Genes: 1149132.3.1170_5.peg

5. Thiamin Pyrophosphokinase (Ec 2.7.6.2)
   ATP + Thiamin -> AMP + H+ + Thiamine diphosphate  (cytoplasm)
   Genes: OUA_RS0109075
   KEGG R00619; MetaNetX MNXR104886

6. thiaminase, EC 3.5.99.2
   H2O + Thiamin -> 4-Amino-5-hydroxymethyl-2-methylpyrimidine + 4-Methyl-5-(2-hydroxyethyl)-thiazole + H+  (cytoplasm)
   Genes: OUA_RS0108825
   MetaNetX MNXR5106

7. hydroxymethylpyrimidine kinase (ATP), EC 2.7.1.49
   4-Amino-5-hydroxymethyl-2-methylpyrimidine + ATP -> 4-Amino-2-methyl-5-phosphomethylpyrimidine + ADP + H+  (cytoplasm)
   Genes: OUA_RS0105945
   MetaNetX MNXR2985

8. phosphomethylpyrimidine kinase, EC 2.7.4.7
   4-Amino-2-methyl-5-phosphomethylpyrimidine + ATP -> 2-Methyl-4-amino-5-hydroxymethylpyrimidine diphosphate + ADP  (cytoplasm)
   Genes: 1149132.3.1171_18.peg
   MetaNetX MNXR69768

9. hydroxyethylthiazole kinase, EC 2.7.1.50
   4-Methyl-5-(2-hydroxyethyl)-thiazole + ATP -> 4-Methyl-5-(2-phosphoethyl)-thiazole + ADP + H+  (cytoplasm)
   Genes: OUA_RS0105950
   MetaNetX MNXR2946

Subsystem: Thiamine metabolism